Pseudomonas aeruginosa UCBPP-PA14 Glycans (ccomee/python-file): genome-scale metabolic model of Pseudomonas aeruginosa UCBPP-PA14
File iPau21_Glycans.xml in the GitHub repository ccomee/python-file.
creators: Jennifer Bartell (iPau1129), Anna Blazier (iPau1129), Phillip Yen (iPau1129), Dawson Payne, Alina Renz, Laura Dunphy, Taylor Lewis, Andreas Dräger, Jason Papin

The model has 405 reactions, 411 metabolites and 375 genes. Metabolites by compartment: cytosol 374, extracellular 36, periplasm 1.

Subsystems (reactions, genes):
- Fatty acid biosynthesis: 42, 14
- Transport: 35, 48
- Lipopolysaccharide biosynthesis: 27, 22
- Glycerophospholipid metabolism: 25, 8
- Exchange: 25, 0
- Purine metabolism: 21, 19
- Pyrimidine metabolism: 17, 14
- Glycerolipid metabolism: 13, 9
- Phenylalanine, tyrosine and tryptophan biosynthesis: 12, 18
- Pentose phosphate pathway: 11, 12
- Glycolysis / Gluconeogenesis: 10, 11
- Lysine biosynthesis: 10, 10
- Arginine and proline metabolism: 10, 12
- Glycerolipid synthesis: 10, 2
- Folate biosynthesis: 9, 11
- Porphyrin and chlorophyll metabolism: 9, 10
- Ubiquinone biosynthesis: 9, 9
- Terpenoid biosynthesis: 8, 5
- Reactions with no subsystem: 7, 6
- Propanoate metabolism: 6, 12
- Alanine, aspartate and glutamate metabolism: 6, 8
- Peptidoglycan biosynthesis: 6, 6
- Oxidative phosphorylation: 5, 27
- Glutamate metabolism: 5, 6
- Amino sugar and nucleotide sugar metabolism: 5, 4
- Exchange and demand reactions: 5, 0
- Fatty acid metabolism: 4, 8
- Citrate cycle (TCA cycle): 4, 9
- Glyoxylate and dicarboxylate metabolism: 4, 7
- Pyruvate metabolism: 4, 6
- Glycine, serine and threonine metabolism: 4, 9
- Methionine metabolism: 4, 4
- Biosynthesis of steroids: 4, 4
- One carbon pool by folate: 3, 2
- Urea cycle and metabolism of amino groups: 3, 7
- Streptomycin biosynthesis: 3, 3
- Histidine metabolism: 3, 3
- Cysteine and methionine metabolism: 3, 3
- Vitamin B6 metabolism: 3, 2
- Butanoate metabolism: 3, 4
- Starch and sucrose metabolism: 2, 1
- Galactose metabolism: 1, 3
- Nitrogen metabolism: 1, 2
- Phenazine biosynthesis: 1, 3
- Metabolism of terpenoids and polyketides: 1, 1
- Lysine degradation: 1, 0
- Biomass: 1, 0

Biomass reaction P. aeruginosa PA14 biomass: 0.0001 Ubiquinol-9 + 59.81 H2O + 59.81 ATP + 0.0001 Heme + 0.56945 Putrescine + 0.0001 5-10-Methylenetetrahydrofolate + 2.5e-05 Glycogen + 0.053367 Peptidoglycan polymer (n subunits) + Protein + DNA + RNA + Lipid + 0.001 Pseudomonas aeruginosa LPS core + KDO2-lipidA => 59.81 ADP + 59.81 Phosphate + 0.69653 PPi + 59.81 H+ + Biomass